A KEGG organism pathway
Organism: Rickettsia bellii OSU 85-389 (Prokaryotes > Bacteria > Alphaproteobacteria > Rickettsia)
Projected from a reference pathway through KEGG orthologs, so not all of it need apply to this organism.

Reaction sequence 1
(1) (S)-Malate <=> Pyruvate + CO2. (S)-Malate + NADP+ <=> Pyruvate + CO2 + NADPH + H+ (R00216, EC 1.1.1.40). Catalysed by malate dehydrogenase (oxaloacetate-decarboxylating)(NADP+): A1I_02555.
(2) Pyruvate => Phosphoenolpyruvate. ATP + Pyruvate + Orthophosphate <=> AMP + Phosphoenolpyruvate + Diphosphate (R00206, EC 2.7.9.1). Catalysed by pyruvate, orthophosphate dikinase: A1I_01250.

Further reactions
* D-Ribose 5-phosphate <=> D-Ribulose 5-phosphate (R01056, EC 5.3.1.6). Catalysed by ribose 5-phosphate isomerase B: A1I_06400.
* Oxaloacetate => (S)-Malate. (S)-Malate + NAD+ <=> Oxaloacetate + NADH + H+ (R00342, EC 1.1.1.37). Catalysed by malate dehydrogenase: A1I_04320.

Name of this pathway: Carbon fixation in photosynthetic organisms - Rickettsia bellii OSU 85-389
KEGG pathway rbo00710
Class: Metabolism > Energy metabolism

Modules complete in this genome
* CAM (Crassulacean acid metabolism), light (M00169)
